Galactose metabolism in Pseudomonas putida KT2440
Subsystem of RA12 (SystemsBioinformatics/pub-data), a genome-scale metabolic model of Pseudomonas putida KT2440. It holds 5 reactions and 8 genes.

1. UTP:alpha-D-glucose-1-phosphate uridylyltransferase (R00289), EC 2.7.7.9, 2.7.7.64
   UTP + D-Glucose 1-phosphate <=> Diphosphate + UDP-glucose  (system)
   Genes: PP_3821
   Note: Included by getKEGGModelFromOrganism (without HMMs)

2. UDP-glucose 4-epimerase; (R00291), EC 5.1.3.2
   UDP-glucose <=> UDP-alpha-D-galactose  (system)
   Genes: PP_0501 or PP_3129
   Note: Included by getKEGGModelFromOrganism (without HMMs)

3. alpha-D-Glucose 1-phosphate 1,6-phosphomutase (R00959), EC 5.4.2.2, 5.4.2.5
   D-Glucose 1-phosphate <=> alpha-D-Glucose 6-phosphate  (system)
   Genes: PP_3578 or PP_1777 or PP_5288
   Note: Included by getKEGGModelFromOrganism (without HMMs)

4. ATP:alpha-D-glucose 6-phosphotransferase (R01786), EC 2.7.1.1, 2.7.1.2
   ATP + alpha-D-Glucose <=> ADP + alpha-D-Glucose 6-phosphate  (system)
   Genes: PP_1011
   Note: Included by getKEGGModelFromOrganism (without HMMs)

5. D-galactose 1-epimerase; (R10619), EC 5.1.3.3
   D-Galactose <=> alpha-D-Galactose  (system)
   Genes: PP_1165
   Note: Included by getKEGGModelFromOrganism (without HMMs)

Genes: PP_3821, PP_0501, PP_3129, PP_3578, PP_1777, PP_5288, PP_1011, PP_1165